Model Exported from COBRA Toolbox (hongzhonglu/yeast_GEM_multi_omics_analysis): Alternate carbon metabolism
Organism: Saccharomyces cerevisiae S288C
7 reactions and 4 genes.

reaction | equation | compartment | EC | gene rule | PMID
2-Deoxy-D-glucose 6-phosphate phosphohydrolase | H2O + 2-deoxy-D-glucose 6-phosphate ⇌ phosphate + 2-deoxy-D-glucose | cytoplasm | - | DOG2 [YHR043C] or DOG1 [YHR044C] | -
4-nitrophenyl phosphate phosphohydrolase | H2O + 4-nitrophenyl phosphate ⇌ H+ + phosphate + 4-nitrophenol | cytoplasm | - | PHO13 [YDL236W] | -
beta-glucosidase (methyl-alpha-D-glucoside) | H2O + methyl alpha-D-glucopyranoside ⇌ D-glucose + methanol | cytoplasm | - | - | -
arabinose reductase (D-arabinose) | D-arabinose + H+ + NADPH → NADP(+) + D-arabinitol | cytoplasm | - | - | -
Carboxylic ester hydrolases | acetate + H+ + Hydroquinone → H2O + 4-hydroxyphenyl acetate | cytoplasm | - | - | -
3-oxopropanoate carboxy-lyase | H+ + 3-oxopropanoate → acetaldehyde + CO2 | cytoplasm | - | - | -
D-ribulokinase | ATP + D-ribulose ⇌ ADP + D-ribulose 5-phosphate + H+ | cytoplasm | - | YDR109C | -